DNA replication - Candidatus Filomicrobium marinum W
KEGG pathway fil03030
Organism: Candidatus Filomicrobium marinum W (Prokaryotes > Bacteria > Alphaproteobacteria > Filomicrobium)
Projected from a reference pathway through KEGG orthologs, so not all of it need apply to this organism.
Class: Genetic Information Processing > Replication and repair

Genes:
* dnaQ (BN1229_v1_1068): DNA polymerase III subunit epsilon [K02342; EC 2.7.7.7]
* dnaE (BN1229_v1_2982): DNA polymerase III alpha subunit [K02337; EC 2.7.7.7]
* BN1229_v1_1941: DNA polymerase III subunits gamma and tau [K02343; EC 2.7.7.7]
* BN1229_v1_2753: ATPase AAA [K02341; EC 2.7.7.7]
* BN1229_v1_0926: DNA polymerase III subunit delta [K02340; EC 2.7.7.7]
* BN1229_v1_0041: DNA polymerase III subunit chi [K02339; EC 2.7.7.7]
* dnaN (BN1229_v1_1296): DNA polymerase III, beta subunit [K02338; EC 2.7.7.7]
* BN1229_v1_0667: Replicative DNA helicase [K02314; EC 5.6.2.3]
* dnaB (BN1229_v1_2762): Replicative DNA helicase [K02314; EC 5.6.2.3]
* BN1229_v1_2866: DNA primase [K02316; EC 2.7.7.101]
* ssb (BN1229_v1_0504): Single-stranded DNA-binding protein [K03111]
* rnhA (BN1229_v1_3867): ribonuclease HI, degrades RNA of DNA-RNA hybrids [K03469; EC 3.1.26.4]
* rnhB (BN1229_v1_3900): ribonuclease HII, degrades RNA of DNA-RNA hybrids [K03470; EC 3.1.26.4]
* polA (BN1229_v1_1537): DNA polymerase I [K02335; EC 2.7.7.7]
* ligA (BN1229_v1_3997): DNA ligase, NAD(+)-dependent [K01972; EC 6.5.1.2]
